Path2Models BMID000000140949: Nitrogen metabolism
Organism: Anaerolinea thermophila (strain DSM 14523 / JCM 11388 / NBRC 100420 / UNI-1)
16 reactions and 12 genes.
The model assigns no subsystems; reactions are grouped by the KEGG pathway of their KEGG reaction, so a group may be only a fragment of its pathway. Arrows are two-way because the pipeline did not curate directions.

1. L-Glutamate:ammonia ligase (ADP-forming), EC 6.3.1.2
   H(+) + L-glutamine zwitterion + ADP + phosphate <=> NH4(+) + ATP + L-glutamate  (intracellular)
   Genes: ANT_13030 or MetaCyc_GH0F_1329_MONOMER
   KEGG R00253

2. L-Glutamate:NADP+ oxidoreductase (transaminating), EC 1.4.1.13
   H(+) + 2-oxoglutarate + L-glutamine zwitterion + NADPH <=> NADP(+) + 2 L-glutamate  (intracellular)
   Genes: ANT_16260 or ANT_06270 or ANT_20040 or ANT_26200 or MetaCyc_GH0F_1656_MONOMER
   KEGG R00114

3. L-glutamate:NAD+ oxidoreductase (transaminating), EC 1.4.1.14
   H(+) + NADH(2-) + 2-oxoglutarate + L-glutamine zwitterion <=> NAD(+) + 2 L-glutamate  (intracellular)
   Genes: ANT_16260 or ANT_06270 or ANT_20040 or ANT_26200 or MetaCyc_GH0F_1656_MONOMER
   KEGG R00093

4. L-glutamate:NAD+ oxidoreductase (deaminating), EC 1.4.1.2, 1.4.1.3, 1.4.1.4
   H2O + NAD(+) + L-glutamate <=> H(+) + NADH(2-) + NH4(+) + 2-oxoglutarate  (intracellular)
   Genes: ANT_06270 or ANT_16260
   KEGG R00243

5. L-Glutamate:NADP+ oxidoreductase (deaminating), EC 1.4.1.13, 1.4.1.2, 1.4.1.3, 1.4.1.4
   H2O + NADP(+) + L-glutamate <=> H(+) + NH4(+) + 2-oxoglutarate + NADPH  (intracellular)
   Genes: ANT_06270 or ANT_16260 or MetaCyc_GH0F_641_MONOMER or MetaCyc_GH0F_1656_MONOMER
   KEGG R00248

6. L-glutamate:ferredoxin oxidoreductase (transaminating), EC 1.4.7.1
   2 H(+) + 2 reduced ferredoxin + 2-oxoglutarate + L-glutamine zwitterion <=> 2 oxidized ferredoxin + 2 L-glutamate  (intracellular)
   Genes: MetaCyc_GH0F_1656_MONOMER
   KEGG R00021

7. Ammonia:ferredoxin oxidoreductase, EC 1.7.7.1
   7 H(+) + nitrite + 6 reduced ferredoxin <=> NH4(+) + 6 oxidized ferredoxin + 2 H2O  (intracellular)
   Genes: ANT_29050 or ANT_29060
   KEGG R00790

8. ammonia:NAD+ oxidoreductase, EC 1.7.1.10, 1.7.99.1
   2 H(+) + NADH(2-) + hydroxylamine <=> NH4(+) + H2O + NAD(+)  (intracellular)
   Genes: ANT_27710
   KEGG R00143

9. NIRBD-RXN.c, EC 1.6.6.-, 1.7.1.4
   5 H(+) + 3 NADH(2-) + nitrite <=> NH4(+) + 2 H2O + 3 NAD(+)  (intracellular)
   Genes: ANT_29050 or ANT_29060
   KEGG R00787

10. ammonia:ferricytochrome-c oxidoreductase, EC 1.7.2.2
   6 H(+) + nitrite + 6 ferrocytochrome c <=> NH4(+) + 2 H2O + 6 ferricytochrome c  (intracellular)
   Genes: ANT_29050 or ANT_29060
   KEGG R05712

11. nitric-oxide:ferricytochrome-c oxidoreductase, EC 1.7.2.1
   H2O + nitric oxide + ferricytochrome c <=> H(+) + nitrite + ferrocytochrome c  (intracellular)
   Genes: ANT_27710
   KEGG R00783

12. nitric-oxide:oxidized azurin oxidoreductase, EC 1.7.2.1
   H2O + nitric oxide + an oxidized azurin <=> H(+) + nitrite + a reduced azurin  (intracellular)
   Genes: ANT_27710
   KEGG R00785

13. Nitrite reductase (NAD(P)H), EC 1.7.1.4
   5 H(+) + nitrite + 3 NADPH <=> NH4(+) + 2 H2O + 3 NADP(+)  (intracellular)
   Genes: ANT_29050 or ANT_29060
   KEGG R00789

14. Carbon-dioxide:ammonia ligase (ADP-forming,carbamate-phosphorylating), EC 6.3.4.16
   3 H(+) + carbamoyl phosphate(2-) + 2 ADP + phosphate <=> CO(2) + NH4(+) + H2O + 2 ATP  (intracellular)
   Genes: ANT_01260
   KEGG R00149

15. carbonate hydro-lyase (carbon-dioxide-forming), EC 1.6.5.4, 4.2.1.1
   H(+) + bicarbonate <=> CO(2) + H2O  (intracellular)
   KEGG R00132, R10092

16. ATP:carbamate phosphotransferase, EC 2.7.2.2, 6.3.4.16
   ATP + carbamate <=> carbamoyl phosphate(2-) + ADP  (intracellular)
   Genes: ANT_01260
   KEGG R01395